One subsystem of model_iRV930 (hongzhonglu/AlphaGEM), a genome-scale metabolic model of an organism or community that the file does not name: 14 reactions and 9 genes.

- L-Aspartate + ATP ⇌ ADP + 4-Phospho-L-aspartate in the CYTOPLASM. ATP+L-Aspartate<=>ADP+4-Phospho-L-aspartate (EC 2.7.2.4), encoded by HOM3. KEGG R00480.
- NADPH + H+ + 4-Phospho-L-aspartate ⇌ L-Aspartate 4-semialdehyde + Orthophosphate + NADP+ in the CYTOPLASM. L-Aspartate4-semialdehyde+Orthophosphate+NADP+<=>4-Phospho-L-aspartate+NADPH+H+ (EC 1.2.1.11), encoded by HOM2. KEGG R02291.
- NADPH + L-Aspartate 4-semialdehyde + H+ ⇌ L-Homoserine + NADP+ in the CYTOPLASM. L-Homoserine+NADP+<=>L-Aspartate4-semialdehyde+NADPH+H+ (EC 1.1.1.3), encoded by HOM6. KEGG R01775.
- L-Homoserine + NAD+ ⇌ L-Aspartate 4-semialdehyde + NADH + H+ in the CYTOPLASM. L-Homoserine+NAD+<=>L-Aspartate4-semialdehyde+NADH+H+ (EC 1.1.1.3), encoded by HOM6. KEGG R01773.
- (R)-2-Hydroxybutane-1,2,4-tricarboxylate ⇌ (Z)-But-1-ene-1,2,4-tricarboxylate + H2O in the CYTOPLASM. (R)-2-Hydroxybutane-1,2,4-tricarboxylate<=>(Z)-But-1-ene-1,2,4-tricarboxylate+H2O (EC 4.2.1.114), no gene assigned. KEGG R03444.
- Homoisocitrate ⇌ (Z)-But-1-ene-1,2,4-tricarboxylate + H2O in the CYTOPLASM. Homoisocitrate<=>(Z)-But-1-ene-1,2,4-tricarboxylate+H2O (EC 4.2.1.114), no gene assigned. KEGG R04371.
- CoA + (R)-2-Hydroxybutane-1,2,4-tricarboxylate ⇌ Acetyl-CoA + 2-Oxoglutarate + H2O in the CYTOPLASM. Acetyl-CoA+H2O+2-Oxoglutarate<=>(R)-2-Hydroxybutane-1,2,4-tricarboxylate+CoA (EC 2.3.3.14), encoded by LYS21 or LYS22. KEGG R00271.
- NAD+ + H2O + N6-(L-1,3-Dicarboxypropyl)-L-lysine ⇌ 2-Oxoglutarate + NADH + H+ + L-Lysine in the CYTOPLASM. N6-(L-1,3-Dicarboxypropyl)-L-lysine+NAD++H2O<=>L-Lysine+2-Oxoglutarate+NADH+H+ (EC 1.5.1.7), encoded by LYS1. KEGG R00715.
- L-2-Aminoadipate + 2-Oxoglutarate ⇌ 2-Oxoadipate + L-Glutamate in the CYTOPLASM. L-2-Aminoadipate+2-Oxoglutarate<=>2-Oxoadipate+L-Glutamate (EC 2.6.1.39), encoded by ARO8. KEGG R01939.
- NADP+ + H2O + N6-(L-1,3-Dicarboxypropyl)-L-lysine ⇌ L-2-Aminoadipate 6-semialdehyde + NADPH + H+ + L-Glutamate in the CYTOPLASM. N6-(L-1,3-Dicarboxypropyl)-L-lysine+NADP++H2O<=>L-Glutamate+L-2-Aminoadipate6-semialdehyde+NADPH+H+ (EC 1.5.1.10), encoded by LYS9. KEGG R02315.
- alpha-Aminoadipoyl-S-acyl enzyme + NADPH + H+ ⇌ Holo-Lys2 + L-2-Aminoadipate 6-semialdehyde + NADP+ in the CYTOPLASM. alpha-Aminoadipoyl-S-acylenzyme+NADPH+H+<=>L-2-Aminoadipate6-semialdehyde+Holo-Lys2+NADP+ (EC 1.2.1.95), encoded by LYS2. KEGG R04390.
- Holo-Lys2 + L-2-Aminoadipate adenylate → alpha-Aminoadipoyl-S-acyl enzyme + AMP in the CYTOPLASM. L-2-Aminoadipateadenylate+Holo-Lys2=>alpha-Aminoadipoyl-S-acylenzyme+AMP (EC 1.2.1.95), encoded by LYS2. KEGG R04863.
- NAD+ + Homoisocitrate ⇌ NADH + 2-Oxoadipate + H+ + CO2 in the CYTOPLASM. Homoisocitrate+NAD+<=>2-Oxoadipate+CO2+NADH+H+ (EC 1.1.1.286), no gene assigned. KEGG R01934.
- L-2-Aminoadipate + ATP → L-2-Aminoadipate adenylate + Diphosphate in the CYTOPLASM. L-2-Aminoadipate+ATP=>L-2-Aminoadipateadenylate+Diphosphate (EC 1.2.1.95), encoded by LYS2. KEGG R03098.

Subsystem: Lysine biosynthesis